One subsystem of Shewanella_putrefaciens_CN-32_SEED_model (yw595/SEED), a genome-scale metabolic model of Shewanella putrefaciens: 9 reactions and 16 genes.

1. L-Glutamine amidohydrolase, EC 3.5.1.38
   H2O + L-Glutamine -> NH3 + L-Glutamate  (cytosol)
   Genes: peg.2486

2. L-Glutamate:ammonia ligase (ADP-forming), EC 6.3.1.2
   ATP + NH3 + L-Glutamate -> ADP + Phosphate + L-Glutamine + H+  (cytosol)
   Genes: peg.362

3. L-Glutamate:ferredoxin oxidoreductase (transaminating), EC 1.4.7.1
   2 L-Glutamate + 2 Oxidizedferredoxin <-> 2-Oxoglutarate + L-Glutamine + 2 H+ + 2 Reducedferredoxin  (cytosol)
   Genes: peg.2980

4. L-Glutamate:NAD+ oxidoreductase (deaminating), EC 1.4.1.2
   H2O + NAD + L-Glutamate <-> NADH + NH3 + 2-Oxoglutarate + H+  (cytosol)
   Genes: peg.2007

5. L-Aspartate:2-oxoglutarate aminotransferase, EC 2.6.1.1
   2-Oxoglutarate + L-Aspartate <-> L-Glutamate + Oxaloacetate  (cytosol)
   Genes: (peg.1781) or (peg.1865) or (peg.1952) or (peg.2767) or (peg.837)

6. L-Glutamate racemase, EC 5.1.1.3
   L-Glutamate <-> D-Glutamate  (cytosol)
   Genes: (peg.2764) or (peg.3236)

7. L-Glutamate:NADP+ oxidoreductase (transaminating), EC 1.4.1.13
   NADP + 2 L-Glutamate <-> NADPH + 2-Oxoglutarate + L-Glutamine + H+  (cytosol)
   Genes: peg.1024 and peg.1025

8. L-aspartate:L-glutamine amido-ligase (AMP-forming), EC 6.3.5.4
   H2O + ATP + L-Aspartate + L-Glutamine -> PPi + AMP + L-Glutamate + L-Asparagine  (cytosol)
   Genes: peg.1452

9. L-Asparagine amidohydrolase, EC 3.5.1.38
   H2O + L-Asparagine -> NH3 + L-Aspartate  (cytosol)
   Genes: (peg.112) or (peg.1899)

Subsystem: Glutamine, Glutamate, Aspartate and Asparagine Biosynthesis